Pentose and glucuronate interconversions in an organism or community that the file does not name
Subsystem of FNEB6-bin-3_model_KBase_model (celawson87/reverseEcology), a genome-scale metabolic model of an organism or community that the file does not name. It holds 4 reactions and 7 genes.
The model file names no subsystems; reactions are grouped by the subsystem or pathway that their identifiers have in BiGG, VMH, KEGG or MetaCyc, so a group may be only a fragment of its pathway.

1. UDP glucose NAD 6 oxidoreductase, EC 1.1.1.22
   H2O + 2 NAD + UDP-glucose <=> 2 NADH + 3 H+ + UDPglucuronate  (cytosol_0)
   Genes: FNEB6-bin-3.genome.CDS.2462 or FNEB6-bin-3.genome.CDS.1629

2. L Arabinose aldose ketose isomerase, EC 5.3.1.4
   L-Arabinose <=> L-Ribulose  (cytosol_0)
   Genes: FNEB6-bin-3.genome.CDS.1587

3. D xylose aldose ketose isomerase, EC 5.3.1.5
   Xylose <=> D-Lyxulose  (cytosol_0)
   Genes: ((FNEB6-bin-3.genome.CDS.2004)) or ((FNEB6-bin-3.genome.CDS.2054))

4. ATP:D-xylulose 5-phosphotransferase, EC 2.7.1.17
   ATP + D-Lyxulose <=> ADP + H+ + D-Xylulose5-phosphate  (cytosol_0)
   Genes: FNEB6-bin-3.genome.CDS.2081 or FNEB6-bin-3.genome.CDS.1906

Genes: FNEB6-bin-3.genome.CDS.2462, FNEB6-bin-3.genome.CDS.1629, FNEB6-bin-3.genome.CDS.2081, FNEB6-bin-3.genome.CDS.1906, FNEB6-bin-3.genome.CDS.1587, FNEB6-bin-3.genome.CDS.2004, FNEB6-bin-3.genome.CDS.2054